One subsystem of T_maritima_iLJ478 (ankueken/network_reduction_by_balanced_complexes), a genome-scale metabolic model of an organism or community that the file does not name: 4 reactions.
The model file names no subsystems; reactions are grouped by the subsystem or pathway that their identifiers have in BiGG, VMH, KEGG or MetaCyc, so a group may be only a fragment of its pathway.

- ATP C10H12N5O13P3 + L-Lysine + UDP-N-acetylmuramoyl-L-alanyl-D-glutamate => H+ + ADP C10H12N5O10P2 + UDP-N-acetylmuramoyl-L-alanyl-gamma-D-glutamyl-L-lysine + Phosphate in the cytosol. UDP-N-acetylmuramoyl-L-alanyl-D-glutamyl-L-lysine synthetase (gamma-glutamate) (EC 6.3.2.7), no gene assigned.
- ATP C10H12N5O13P3 + D-Alanyl-D-alanine + UDP-N-acetylmuramoyl-L-alanyl-gamma-D-glutamyl-L-lysine => ADP C10H12N5O10P2 + UDP-N-acetylmuramoyl-L-alanyl-gamma-D-glutamyl-L-lysyl-D-alanyl-D-alanine + Phosphate in the cytosol. UDP-N-acetylmuramoyl-L-alanyl-D-glutamyl-L-lysyl-D-alanyl-D-alanine synthetase (gamma-glutamate) (EC 6.3.2.10), no gene assigned.
- UDP-N-acetylmuramoyl-L-alanyl-gamma-D-glutamyl-L-lysyl-D-alanyl-D-alanine + Undecaprenyl phosphate => Undecaprenyl-diphospho-N-acetylmuramoyl-L-alanyl-gamma-D-glutamyl-L-lysyl-D-alanyl-D-alanine + UMP C9H11N2O9P in the cytosol. Phospho-N-acetylmuramoyl-pentapeptide-transferase (gamma-glutamate) (EC 2.7.8.13), no gene assigned.
- Undecaprenyl-diphospho-N-acetylmuramoyl-L-alanyl-gamma-D-glutamyl-L-lysyl-D-alanyl-D-alanine + UDP-N-acetyl-D-glucosamine => H+ + Undecaprenyl-diphospho-N-acetylmuramoyl-(N-acetylglucosamine)-L-alanyl-gamma-D-glutamyl-L-lysyl-D-alanyl-D-alanine + UDP C9H11N2O12P2 in the cytosol. UDP-N-acetylglucosamine-N-acetylmuramyl-(pentapeptide)pyrophosphoryl-undecaprenol N-acetylglucosamine transferase (EC 2.4.1.227), no gene assigned.

Subsystem: Peptidoglycan Metabolism